Sesquiterpenoid and triterpenoid biosynthesis in Azospirillum lipoferum (strain 4B)
Subsystem of Path2Models BMID000000140356, a genome-scale metabolic model of Azospirillum lipoferum (strain 4B). It holds 1 reaction.
The model assigns no subsystems; reactions are grouped by the KEGG pathway of their KEGG reaction, so a group may be only a fragment of its pathway. Arrows are two-way because the pipeline did not curate directions.

1. 2-trans,6-trans-farnesol:NADP+ 1-oxidoreductase (MNXR7098_i), EC 1.1.1.216
   H(+) + (2E,6E)-farnesal + NADPH <=> (2E,6E)-farnesol + NADP(+)  (intracellular)
   KEGG R03264